. (ModelSEED/MicrobiomeNotebooks): Cysteine and methionine metabolism
Organism: Bilophila wadsworthia ATCC 49260
17 reactions and 22 genes.
The model file names no subsystems; reactions are grouped by the subsystem or pathway that their identifiers have in BiGG, VMH, KEGG or MetaCyc, so a group may be only a fragment of its pathway.

1. acetyl-CoA:L-serine O-acetyltransferase, EC 2.3.1.30
   Acetyl-CoA + L-Serine -> CoA + O-Acetyl-L-serine  (cytosol)
   Genes: MLHPCA_13810 or MLHPCA_17570

2. O3-acetyl-L-serine:hydrogen-sulfide 2-amino-2-carboxyethyltransferase, EC 2.5.1.47, 2.5.1.65
   H2S + O-Acetyl-L-serine -> Acetate + L-Cysteine  (cytosol)
   Genes: MLHPCA_11940

3. L-Cysteine:2-oxoglutarate aminotransferase, EC 2.6.1.1, 2.6.1.3
   2-Oxoglutarate + L-Cysteine <-> L-Glutamate + Mercaptopyruvate  (cytosol)
   Genes: MLHPCA_03190 or MLHPCA_06170 or MLHPCA_07690 or MLHPCA_14280 or MLHPCA_15410 or MLHPCA_18795

4. L-Cysteate:2-oxoglutarate aminotransferase, EC 2.6.1.1
   2-Oxoglutarate + L-Cysteate <-> L-Glutamate + 3-Sulfopyruvate  (cytosol)
   Genes: MLHPCA_03190 or MLHPCA_06170 or MLHPCA_07690 or MLHPCA_14280 or MLHPCA_15410 or MLHPCA_18795

5. O-Succinyl-L-homoserine succinate-lyase (adding cysteine), EC 2.5.1.48, 4.2.99.9
   L-Cysteine + O-Succinyl-L-homoserine -> Succinate + H+ + (2R)-2-azaniumyl-4-{[(2R)-2-azaniumyl-2-carboxylatoethyl]sulfanyl}butanoate  (cytosol)
   Genes: MLHPCA_03735 or MLHPCA_08100

6. S-methyl-5'-thioadenosine:phosphate S-methyl-5-thio-alpha-D-ribosyl-transferase, EC 2.4.2.28
   Phosphate + 5-Methylthioadenosine <-> Adenine + methylthioribose-1-phosphate  (cytosol)
   Genes: MLHPCA_11880

7. 5-Methylthio-5-deoxy-D-ribose-1-phosphate ketol-isomerase, EC 5.3.1.23
   methylthioribose-1-phosphate <-> methylthioribulose-1-phosphate  (cytosol)
   Genes: MLHPCA_11870

8. D-cysteine sulfide-lyase (deaminating; pyruvate-forming), EC 4.4.1.15
   H2O + D-Cysteine <-> NH3 + Pyruvate + H+ + H2S  (cytosol)
   Genes: MLHPCA_16820 or MLHPCA_18405

9. O4-succinyl-L-homoserine:hydrogen sulfide S-(3-amino-3-carboxypropyl)transferase, EC 2.5.1.-, 2.5.1.48
   H2S + O-Succinyl-L-homoserine -> Succinate + Homocysteine  (cytosol)
   Genes: MLHPCA_03735 or MLHPCA_08100

10. 5-Methyltetrahydropteroyltri-L-glutamate:L-homocysteine S-methyltransferase, EC 2.1.1.14
   Homocysteine + 5-Methyltetrahydropteroyltri-L-glutamate <-> L-Methionine + Tetrahydropteroyltri-L-glutamate  (cytosol)
   Genes: MLHPCA_13440

11. ATP:L-methionine S-adenosyltransferase, EC 2.5.1.6
   H2O + ATP + L-Methionine -> Phosphate + PPi + S-Adenosyl-L-methionine + H+  (cytosol)
   Genes: MLHPCA_01580

12. L-methionine:oxidized-thioredoxin S-oxidoreductase, EC 1.8.4.13, 1.8.4.14
   H2O + L-Methionine + trdox <-> L-Methionine S-oxide + trdrd  (cytosol)
   Genes: MLHPCA_05265 or MLHPCA_16185

13. O-acetyl-L-homoserine acetate-lyase (L-homocysteine forming)
   H2S2O3 + O-Acetyl-L-homoserine + trdrd -> Acetate + H+ + Sulfite + Homocysteine + trdox  (cytosol)
   Genes: MLHPCA_03735 or MLHPCA_08100

14. 5-Methyltetrahydrofolate:L-homocysteine S-methyltransferase, EC 2.1.1.13
   Homocysteine + 5-Methyltetrahydrofolate <-> L-Methionine + Tetrahydrofolate  (cytosol)
   Genes: MLHPCA_01320

15. O-acetyl-L-homoserine:hydrogen sulfide S-(3-amino-3-carboxypropyl)transferase, EC 2.5.1.49, 4.2.99.10
   H2S + O-Acetyl-L-homoserine -> Acetate + Homocysteine  (cytosol)
   Genes: MLHPCA_03735 or MLHPCA_08100

16. S-Adenosyl-L-homocysteine hydrolase, EC 3.3.1.1
   H2O + S-Adenosyl-homocysteine -> Homocysteine + Adenosine  (cytosol)
   Genes: MLHPCA_03580

17. Succinyl-CoA:L-homoserine O-succinyltransferase, EC 2.3.1.46
   Succinyl-CoA + L-Homoserine -> CoA + O-Succinyl-L-homoserine  (cytosol)
   Genes: MLHPCA_08105